Cationic antimicrobial peptide (CAMP) resistance - Aureimonas sp. AU20
KEGG pathway aua01503
Organism: Aureimonas sp. AU20 (Prokaryotes > Bacteria > Alphaproteobacteria > Aureimonas)
Projected from a reference pathway through KEGG orthologs, so not all of it need apply to this organism.
Class: Human Diseases > Drug resistance: antimicrobial

## Interactions and regulation (reference wiring, genes placed by orthology)
* Key: -> activation, -| inhibition, => induced expression, =| repressed expression, --- binding, -+- dissociation, ..> indirect effect, -/- lost interaction, ... state change.
* M673_10152 [prtC]/M673_16650 [prtC] -| LL-37
* M673_02071 [acrA] group (M673_02071 [acrA], M673_04775 [acrA], M673_07260 [acrA], M673_08170 [acrA], M673_08825 [acrA]) --- M673_02070 [acrB] group (M673_02070 [acrB], M673_03940 [acrB], M673_04770 [acrB], M673_07265 [acrB], M673_08165 [acrB], M673_08820 [acrB])
* the complex of M673_02071 [acrA] group + M673_02070 [acrB] group --- M673_11995 [tolC]
* M673_11165 [lpxA] -> KDO2-lipid A

## Genes
* M673_21425: hypothetical protein [K03760; EC 2.7.8.43]
* M673_10152: serralysin [K01406; EC 3.4.24.40]
* M673_16650: hypothetical protein [K01406; EC 3.4.24.40]
* M673_11550: cell wall hydrolase [K01448; EC 3.5.1.28]
* M673_06445: hypothetical protein [K19236]
* M673_06450: hypothetical protein [K19236]
* M673_08050: hypothetical protein [K19236]
* M673_14290: hypothetical protein [K04771; EC 3.4.21.107]
* M673_14570: hypothetical protein [K04771; EC 3.4.21.107]
* M673_02071: hypothetical protein [K03585]
* M673_04775: hypothetical protein [K03585]
* M673_07260: hypothetical protein [K03585]
* M673_08170: hypothetical protein [K03585]
* M673_08825: hypothetical protein [K03585]
* M673_02070: hypothetical protein [K18138]
* M673_03940: hypothetical protein [K18138]
* M673_04770: ABC transporter permease [K18138]
* M673_07265: hypothetical protein [K18138]
* M673_08165: hypothetical protein [K18138]
* M673_08820: hypothetical protein [K18138]
* M673_11995: hypothetical protein [K12340]
* M673_11165: UDP-N-acetylglucosamine acyltransferase [K00677; EC 2.3.1.129]
* M673_08130: hypothetical protein [K14205; EC 2.3.2.3]
